Pathway: Nucleotide metabolism - Cupriavidus sp. DF5525
KEGG pathway cupd01232
Organism: Cupriavidus sp. DF5525 (Prokaryotes > Bacteria > Betaproteobacteria > Cupriavidus)
Projected from a reference pathway through KEGG orthologs, so not all of it need apply to this organism.
Only part of this genome's gene assignments is listed here.
Class: Pathway map

## Reactions
* dUTP => dUMP. dUTP + H2O <=> dUMP + Diphosphate (R02100, EC 3.6.1.23). Catalysed by dUTP diphosphatase: dut (ABNX08_017805).
* dTMP => dTDP. ATP + dTMP <=> ADP + dTDP (R02094, EC 2.7.4.9). Catalysed by dTMP kinase: tmk (ABNX08_007770).
* IMP => Inosine. IMP + H2O <=> Inosine + Orthophosphate (R01126, EC 3.1.3.5). Catalysed by 5'/3'-nucleotidase: surE (ABNX08_014330).
* AMP => Adenosine. AMP + H2O <=> Adenosine + Orthophosphate (R00183, EC 3.1.3.5). Catalysed by 5'/3'-nucleotidase: surE.
* N6-(1,2-Dicarboxyethyl)-AMP => AMP. N6-(1,2-Dicarboxyethyl)-AMP <=> Fumarate + AMP (R01083, EC 4.3.2.2). Catalysed by adenylosuccinate lyase: purB (ABNX08_018185).
* GMP => Guanosine. GMP + H2O <=> Guanosine + Orthophosphate (R01227, EC 3.1.3.5). Catalysed by 5'/3'-nucleotidase: surE.
* dGMP => Deoxyguanosine. dGMP + H2O <=> Deoxyguanosine + Orthophosphate (R01968, EC 3.1.3.5). Catalysed by 5'/3'-nucleotidase: surE.
* Uracil => UMP. UMP + Diphosphate <=> Uracil + 5-Phospho-alpha-D-ribose 1-diphosphate (R00966, EC 2.4.2.9). Catalysed by pyrimidine operon attenuation protein / uracil phosphoribosyltransferase: pyrR (ABNX08_017170).
* UMP => Uridine. UMP + H2O <=> Uridine + Orthophosphate (R00963, EC 3.1.3.5). Catalysed by 5'/3'-nucleotidase: surE.
* CMP => Cytidine. CMP + H2O <=> Cytidine + Orthophosphate (R00511, EC 3.1.3.5). Catalysed by 5'/3'-nucleotidase: surE.
* dUMP => dUDP. ATP + dUMP <=> ADP + dUDP (R02098, EC 2.7.4.9). Catalysed by dTMP kinase: tmk.
* dUMP => Deoxyuridine. dUMP + H2O <=> Deoxyuridine + Orthophosphate (R02102, EC 3.1.3.5). Catalysed by 5'/3'-nucleotidase: surE.
* dCMP => Deoxycytidine. dCMP + H2O <=> Deoxycytidine + Orthophosphate (R01664, EC 3.1.3.5). Catalysed by 5'/3'-nucleotidase: surE.
* dCTP => dUTP. dCTP + H2O <=> dUTP + Ammonia (R02325, EC 3.5.4.13). Catalysed by dCTP deaminase: dcd (ABNX08_017260).
* dTMP => Thymidine. dTMP + H2O <=> Thymidine + Orthophosphate (R01569, EC 3.1.3.5). Catalysed by 5'/3'-nucleotidase: surE.
* Xanthosine 5'-phosphate => Xanthosine. Xanthosine 5'-phosphate + H2O <=> Xanthosine + Orthophosphate (R02719, EC 3.1.3.5). Catalysed by 5'/3'-nucleotidase: surE.
* 2'-Deoxyinosine 5'-phosphate => Deoxyinosine. 2'-Deoxyinosine 5'-phosphate + H2O <=> Deoxyinosine + Orthophosphate (R12958, EC 3.1.3.5). Catalysed by 5'/3'-nucleotidase: surE.
* dAMP => Deoxyadenosine. dAMP + H2O <=> Deoxyadenosine + Orthophosphate (R02088, EC 3.1.3.5). Catalysed by 5'/3'-nucleotidase: surE.

## Modules complete in this genome
* Adenine ribonucleotide biosynthesis, IMP => ADP,ATP (M00049)
